Organism: Homo sapiens
Category: Metabolic

## Summary
A triglyceride (TG, triacylglycerol, TAG, or triacylglyceride) is an ester derived from glycerol and three fatty acids. Triglycerides are the main constituents of body fat in humans and other animals, as well as vegetable fat. They are also present in the blood to enable the bidirectional transference of adipose fat and blood glucose from the liver, and are a major component of human skin oils. (Wikipedia) De novo biosynthesis of triglycerides is also known as the phosphatidic acid pathway, and it is mainly associated with the liver and adipose tissue. All membrane-localized enzymes are coloured dark green in the image. First, dihydroxyacetone phosphate (or glycerone phosphate) from glycolysis is used by the cytosolic enzyme glycerol-3-phosphate dehydrogenase [NAD(+)] to synthesize sn-glycerol 3-phosphate. Second, the mitochondrial outer membrane enzyme glycerol-3-phosphate acyltransferase esterifies an acyl-group to the sn-1 position of sn-glycerol 3-phosphate to form 1-acyl-sn-glycerol 3-phosphate (lysophosphatidic acid or LPA). The next three steps are localized to the endoplasmic reticulum membrane. The enzyme 1-acyl-sn-glycerol-3-phosphate acyltransferase converts LPA into phosphatidic acid (1,2-diacyl-sn-glycerol 3-phosphate) by esterifying an acyl-group to the sn-2 position of the glycerol backbone. Next, magnesium-dependent phosphatidate phosphatase catalyzes the conversion of phosphatidic acid into diacylglycerol. Last, the enzyme diacylglycerol O-acyltransferase synthesizes triacylglycerol from diacylglycerol and a fatty acyl-CoA.

## Proteins
Glycerol-3-phosphate acyltransferase 1, mitochondrial (GPAM, Q9HCL2); Glycerol-3-phosphate dehydrogenase [NAD(+)], cytoplasmic (GPD1, P21695); 1-acyl-sn-glycerol-3-phosphate acyltransferase alpha (AGPAT1, Q99943); Diacylglycerol O-acyltransferase 1 (DGAT1, O75907); Phosphatidate phosphatase LPIN1 (LPIN1, Q14693)

## Metabolites
Adrenoyl-CoA; Coenzyme A; DG(14:0/22:4(7Z,10Z,13Z,16Z)/0:0); Dihydroxyacetone phosphate; Glycerol 3-phosphate; Hydrogen Ion; LPA(14:0/0:0); NAD; NADH; PA(14:0/22:4(7Z,10Z,13Z,16Z)); Phosphate; Stearoyl-CoA; TG(14:0/22:4(7Z,10Z,13Z,16Z)/18:0); Tetradecanoyl-CoA; Water

## Reactions
1. NADH + Dihydroxyacetone phosphate + Hydrogen Ion => NAD + Glycerol 3-phosphate; catalyst: Glycerol-3-phosphate dehydrogenase [NAD(+)], cytoplasmic (GPD1)
2. Tetradecanoyl-CoA + Glycerol 3-phosphate => Coenzyme A + LPA(14:0/0:0); catalyst: Glycerol-3-phosphate acyltransferase 1, mitochondrial (GPAM)
3. LPA(14:0/0:0) + Adrenoyl-CoA => Coenzyme A + PA(14:0/22:4(7Z,10Z,13Z,16Z)); catalyst: 1-acyl-sn-glycerol-3-phosphate acyltransferase alpha (AGPAT1)
4. Water + PA(14:0/22:4(7Z,10Z,13Z,16Z)) => DG(14:0/22:4(7Z,10Z,13Z,16Z)/0:0) + Phosphate; catalyst: Phosphatidate phosphatase LPIN1 (LPIN1)
5. Stearoyl-CoA + DG(14:0/22:4(7Z,10Z,13Z,16Z)/0:0) => Coenzyme A + TG(14:0/22:4(7Z,10Z,13Z,16Z)/18:0); catalyst: Diacylglycerol O-acyltransferase 1 (DGAT1)

## Linked pathways
Glycolysis via Dihydroxyacetone phosphate

## References
PMID 18238778, PMID 21873652, PMID 16214399, PMID 8944226, PMID 24549054, PMID 7772607, PMID 14702039, PMID 17974005

Pathway: De Novo Triacylglycerol Biosynthesis TG(14:0/22:4(7Z,10Z,13Z,16Z)/18:0) (SMP0016710, PW017585)